A KEGG organism pathway
Organism: Atlantibacter subterraneus (Prokaryotes > Bacteria > Enterobacteria > Atlantibacter) (part 1 of 9)
Projected from a reference pathway through KEGG orthologs, so not all of it need apply to this organism.

[Reaction sequence 1]
Step 1: Acetyl-[acyl-carrier protein] + Malonyl-[acyl-carrier protein] <=> Acetoacetyl-[acp]. Acetyl-[acyl-carrier protein] + Malonyl-[acyl-carrier protein] <=> Acetoacetyl-[acp] + CO2 + Acyl-carrier protein (R04355, EC 2.3.1.179, 2.3.1.41). Catalysed by 3-oxoacyl-[acyl-carrier-protein] synthase I: NLZ15_01070, fabB (NLZ15_15545); 3-oxoacyl-[acyl-carrier-protein] synthase II: NLZ15_01055, fabF (NLZ15_08920).
Step 2: Acetoacetyl-[acp] <=> (3R)-3-Hydroxybutanoyl-[acyl-carrier protein]. (3R)-3-Hydroxybutanoyl-[acyl-carrier protein] + NADP+ <=> Acetoacetyl-[acp] + NADPH + H+ (R04533, EC 1.1.1.100). Catalysed by 3-oxoacyl-[acyl-carrier protein] reductase: NLZ15_01060, fabG (NLZ15_08910).
Step 3: (3R)-3-Hydroxybutanoyl-[acyl-carrier protein] <=> But-2-enoyl-[acyl-carrier protein]. (3R)-3-Hydroxybutanoyl-[acyl-carrier protein] <=> But-2-enoyl-[acyl-carrier protein] + H2O (R04428, EC 4.2.1.59). Catalysed by 3-hydroxyacyl-[acyl-carrier protein] dehydratase / trans-2-decenoyl-[acyl-carrier protein] isomerase: fabA (NLZ15_13670); 3-hydroxyacyl-[acyl-carrier-protein] dehydratase: fabZ (NLZ15_17920).
Step 4: But-2-enoyl-[acyl-carrier protein] <=> Butyryl-[acp]. Butyryl-[acp] + NAD+ <=> But-2-enoyl-[acyl-carrier protein] + NADH + H+ (R04429, EC 1.3.1.9). Catalysed by enoyl-[acyl-carrier protein] reductase I: fabI (NLZ15_09775). Alternatively: Butyryl-[acp] + NADP+ <=> But-2-enoyl-[acyl-carrier protein] + NADPH + H+ (R04430, EC 1.3.1.10). Catalysed by enoyl-[acyl-carrier protein] reductase I: fabI.
Step 5: Butyryl-[acp] + Malonyl-[acyl-carrier protein] <=> 3-Oxohexanoyl-[acp]. Butyryl-[acp] + Malonyl-[acyl-carrier protein] <=> 3-Oxohexanoyl-[acp] + CO2 + Acyl-carrier protein (R04952, EC 2.3.1.179, 2.3.1.41). Catalysed by 3-oxoacyl-[acyl-carrier-protein] synthase I: NLZ15_01070, fabB; 3-oxoacyl-[acyl-carrier-protein] synthase II: NLZ15_01055, fabF.
Step 6: 3-Oxohexanoyl-[acp] <=> (3R)-3-Hydroxyhexanoyl-[acyl-carrier protein]. (3R)-3-Hydroxyhexanoyl-[acyl-carrier protein] + NADP+ <=> 3-Oxohexanoyl-[acp] + NADPH + H+ (R04953, EC 1.1.1.100). Catalysed by 3-oxoacyl-[acyl-carrier protein] reductase: NLZ15_01060, fabG.
Step 7: (3R)-3-Hydroxyhexanoyl-[acyl-carrier protein] <=> trans-Hex-2-enoyl-[acp]. (3R)-3-Hydroxyhexanoyl-[acyl-carrier protein] <=> trans-Hex-2-enoyl-[acp] + H2O (R04954, EC 4.2.1.59). Catalysed by 3-hydroxyacyl-[acyl-carrier protein] dehydratase / trans-2-decenoyl-[acyl-carrier protein] isomerase: fabA; 3-hydroxyacyl-[acyl-carrier-protein] dehydratase: fabZ.
Step 8: trans-Hex-2-enoyl-[acp] <=> Hexanoyl-[acp]. Hexanoyl-[acp] + NAD+ <=> trans-Hex-2-enoyl-[acp] + NADH + H+ (R04955, EC 1.3.1.9). Catalysed by enoyl-[acyl-carrier protein] reductase I: fabI. Alternatively: Hexanoyl-[acp] + NADP+ <=> trans-Hex-2-enoyl-[acp] + NADPH + H+ (R04956, EC 1.3.1.10). Catalysed by enoyl-[acyl-carrier protein] reductase I: fabI.
Step 9: Hexanoyl-[acp] + Malonyl-[acyl-carrier protein] <=> 3-Oxooctanoyl-[acp]. Hexanoyl-[acp] + Malonyl-[acyl-carrier protein] <=> 3-Oxooctanoyl-[acp] + CO2 + Acyl-carrier protein (R04957, EC 2.3.1.179, 2.3.1.41). Catalysed by 3-oxoacyl-[acyl-carrier-protein] synthase I: NLZ15_01070, fabB; 3-oxoacyl-[acyl-carrier-protein] synthase II: NLZ15_01055, fabF.
Step 10: 3-Oxooctanoyl-[acp] <=> (3R)-3-Hydroxyoctanoyl-[acyl-carrier protein]. (3R)-3-Hydroxyoctanoyl-[acyl-carrier protein] + NADP+ <=> 3-Oxooctanoyl-[acp] + NADPH + H+ (R04536, EC 1.1.1.100). Catalysed by 3-oxoacyl-[acyl-carrier protein] reductase: NLZ15_01060, fabG.
Step 11: (3R)-3-Hydroxyoctanoyl-[acyl-carrier protein] <=> trans-Oct-2-enoyl-[acp]. (3R)-3-Hydroxyoctanoyl-[acyl-carrier protein] <=> trans-Oct-2-enoyl-[acp] + H2O (R04537, EC 4.2.1.59). Catalysed by 3-hydroxyacyl-[acyl-carrier protein] dehydratase / trans-2-decenoyl-[acyl-carrier protein] isomerase: fabA; 3-hydroxyacyl-[acyl-carrier-protein] dehydratase: fabZ.
Step 12: trans-Oct-2-enoyl-[acp] <=> Octanoyl-[acp]. Octanoyl-[acp] + NAD+ <=> trans-Oct-2-enoyl-[acp] + NADH + H+ (R04958, EC 1.3.1.9). Catalysed by enoyl-[acyl-carrier protein] reductase I: fabI. Alternatively: Octanoyl-[acp] + NADP+ <=> trans-Oct-2-enoyl-[acp] + NADPH + H+ (R04959, EC 1.3.1.10). Catalysed by enoyl-[acyl-carrier protein] reductase I: fabI.
Step 13: Octanoyl-[acp] + Malonyl-[acyl-carrier protein] <=> 3-Oxodecanoyl-[acp]. Octanoyl-[acp] + Malonyl-[acyl-carrier protein] <=> 3-Oxodecanoyl-[acp] + CO2 + Acyl-carrier protein (R04960, EC 2.3.1.179, 2.3.1.41). Catalysed by 3-oxoacyl-[acyl-carrier-protein] synthase I: NLZ15_01070, fabB; 3-oxoacyl-[acyl-carrier-protein] synthase II: NLZ15_01055, fabF.
Step 14: 3-Oxodecanoyl-[acp] <=> (3R)-3-Hydroxydecanoyl-[acyl-carrier protein]. (3R)-3-Hydroxydecanoyl-[acyl-carrier protein] + NADP+ <=> 3-Oxodecanoyl-[acp] + NADPH (R04534, EC 1.1.1.100). Catalysed by 3-oxoacyl-[acyl-carrier protein] reductase: NLZ15_01060, fabG.
Step 15: (3R)-3-Hydroxydecanoyl-[acyl-carrier protein] <=> trans-Dec-2-enoyl-[acp]. (3R)-3-Hydroxydecanoyl-[acyl-carrier protein] <=> trans-Dec-2-enoyl-[acp] + H2O (R04535, EC 4.2.1.59). Catalysed by 3-hydroxyacyl-[acyl-carrier protein] dehydratase / trans-2-decenoyl-[acyl-carrier protein] isomerase: fabA; 3-hydroxyacyl-[acyl-carrier-protein] dehydratase: fabZ.
Step 16: trans-Dec-2-enoyl-[acp] <=> Decanoyl-[acp]. Decanoyl-[acp] + NAD+ <=> trans-Dec-2-enoyl-[acp] + NADH + H+ (R04961, EC 1.3.1.9). Catalysed by enoyl-[acyl-carrier protein] reductase I: fabI. Alternatively: Decanoyl-[acp] + NADP+ <=> trans-Dec-2-enoyl-[acp] + NADPH + H+ (R04962, EC 1.3.1.10). Catalysed by enoyl-[acyl-carrier protein] reductase I: fabI.
Step 17: Decanoyl-[acp] + Malonyl-[acyl-carrier protein] <=> 3-Oxododecanoyl-[acp]. Decanoyl-[acp] + Malonyl-[acyl-carrier protein] <=> 3-Oxododecanoyl-[acp] + CO2 + Acyl-carrier protein (R04963, EC 2.3.1.179, 2.3.1.41). Catalysed by 3-oxoacyl-[acyl-carrier-protein] synthase I: NLZ15_01070, fabB; 3-oxoacyl-[acyl-carrier-protein] synthase II: NLZ15_01055, fabF.
Step 18: 3-Oxododecanoyl-[acp] <=> (3R)-3-Hydroxydodecanoyl-[acyl-carrier protein]. (3R)-3-Hydroxydodecanoyl-[acyl-carrier protein] + NADP+ <=> 3-Oxododecanoyl-[acp] + NADPH + H+ (R04964, EC 1.1.1.100). Catalysed by 3-oxoacyl-[acyl-carrier protein] reductase: NLZ15_01060, fabG.
Step 19: (3R)-3-Hydroxydodecanoyl-[acyl-carrier protein] <=> trans-Dodec-2-enoyl-[acp]. (3R)-3-Hydroxydodecanoyl-[acyl-carrier protein] <=> trans-Dodec-2-enoyl-[acp] + H2O (R04965, EC 4.2.1.59). Catalysed by 3-hydroxyacyl-[acyl-carrier protein] dehydratase / trans-2-decenoyl-[acyl-carrier protein] isomerase: fabA; 3-hydroxyacyl-[acyl-carrier-protein] dehydratase: fabZ.
Step 20: trans-Dodec-2-enoyl-[acp] <=> Dodecanoyl-[acyl-carrier protein]. Dodecanoyl-[acyl-carrier protein] + NAD+ <=> trans-Dodec-2-enoyl-[acp] + NADH + H+ (R04724, EC 1.3.1.9). Catalysed by enoyl-[acyl-carrier protein] reductase I: fabI. Alternatively: Dodecanoyl-[acyl-carrier protein] + NADP+ <=> trans-Dodec-2-enoyl-[acp] + NADPH + H+ (R04725, EC 1.3.1.10). Catalysed by enoyl-[acyl-carrier protein] reductase I: fabI.
Step 21: Dodecanoyl-[acyl-carrier protein] + Malonyl-[acyl-carrier protein] <=> 3-Oxotetradecanoyl-[acp]. Dodecanoyl-[acyl-carrier protein] + Malonyl-[acyl-carrier protein] <=> 3-Oxotetradecanoyl-[acp] + CO2 + Acyl-carrier protein (R04726, EC 2.3.1.179, 2.3.1.41). Catalysed by 3-oxoacyl-[acyl-carrier-protein] synthase I: NLZ15_01070, fabB; 3-oxoacyl-[acyl-carrier-protein] synthase II: NLZ15_01055, fabF.
Step 22: 3-Oxotetradecanoyl-[acp] <=> (3R)-3-Hydroxytetradecanoyl-[acyl-carrier protein]. (3R)-3-Hydroxytetradecanoyl-[acyl-carrier protein] + NADP+ <=> 3-Oxotetradecanoyl-[acp] + NADPH + H+ (R04566, EC 1.1.1.100). Catalysed by 3-oxoacyl-[acyl-carrier protein] reductase: NLZ15_01060, fabG.
Step 23: (3R)-3-Hydroxytetradecanoyl-[acyl-carrier protein] <=> trans-Tetradec-2-enoyl-[acp]. (3R)-3-Hydroxytetradecanoyl-[acyl-carrier protein] <=> trans-Tetradec-2-enoyl-[acp] + H2O (R04568, EC 4.2.1.59). Catalysed by 3-hydroxyacyl-[acyl-carrier protein] dehydratase / trans-2-decenoyl-[acyl-carrier protein] isomerase: fabA; 3-hydroxyacyl-[acyl-carrier-protein] dehydratase: fabZ.
Step 24: trans-Tetradec-2-enoyl-[acp] <=> Tetradecanoyl-[acp]. Tetradecanoyl-[acp] + NAD+ <=> trans-Tetradec-2-enoyl-[acp] + NADH + H+ (R04966, EC 1.3.1.9). Catalysed by enoyl-[acyl-carrier protein] reductase I: fabI. Alternatively: Tetradecanoyl-[acp] + NADP+ <=> trans-Tetradec-2-enoyl-[acp] + NADPH + H+ (R04967, EC 1.3.1.10). Catalysed by enoyl-[acyl-carrier protein] reductase I: fabI.
Step 25: Tetradecanoyl-[acp] + Malonyl-[acyl-carrier protein] <=> 3-Oxohexadecanoyl-[acp]. Tetradecanoyl-[acp] + Malonyl-[acyl-carrier protein] <=> 3-Oxohexadecanoyl-[acp] + CO2 + Acyl-carrier protein (R04968, EC 2.3.1.179, 2.3.1.41). Catalysed by 3-oxoacyl-[acyl-carrier-protein] synthase I: NLZ15_01070, fabB; 3-oxoacyl-[acyl-carrier-protein] synthase II: NLZ15_01055, fabF.
Step 26: 3-Oxohexadecanoyl-[acp] <=> (3R)-3-Hydroxypalmitoyl-[acyl-carrier protein]. (3R)-3-Hydroxypalmitoyl-[acyl-carrier protein] + NADP+ <=> 3-Oxohexadecanoyl-[acp] + NADPH + H+ (R04543, EC 1.1.1.100). Catalysed by 3-oxoacyl-[acyl-carrier protein] reductase: NLZ15_01060, fabG.
Step 27: (3R)-3-Hydroxypalmitoyl-[acyl-carrier protein] <=> trans-Hexadec-2-enoyl-[acp]. (3R)-3-Hydroxypalmitoyl-[acyl-carrier protein] <=> trans-Hexadec-2-enoyl-[acp] + H2O (R04544, EC 4.2.1.59). Catalysed by 3-hydroxyacyl-[acyl-carrier protein] dehydratase / trans-2-decenoyl-[acyl-carrier protein] isomerase: fabA; 3-hydroxyacyl-[acyl-carrier-protein] dehydratase: fabZ.
Step 28: trans-Hexadec-2-enoyl-[acp] <=> Hexadecanoyl-[acp]. Hexadecanoyl-[acp] + NAD+ <=> trans-Hexadec-2-enoyl-[acp] + NADH + H+ (R04969, EC 1.3.1.9). Catalysed by enoyl-[acyl-carrier protein] reductase I: fabI. Alternatively: Hexadecanoyl-[acp] + NADP+ <=> trans-Hexadec-2-enoyl-[acp] + NADPH + H+ (R04970, EC 1.3.1.10). Catalysed by enoyl-[acyl-carrier protein] reductase I: fabI.

[Reaction sequence 2 (genes listed for only part of it)]
Step 1: Palmitoyl-CoA <=> trans-Hexadec-2-enoyl-CoA. Palmitoyl-CoA + FAD <=> trans-Hexadec-2-enoyl-CoA + FADH2 (R01279, EC 1.3.99.-). Catalysed by acyl-CoA dehydrogenase: fadE (NLZ15_17730).
Step 2: trans-Hexadec-2-enoyl-CoA <=> (S)-3-Hydroxyhexadecanoyl-CoA. (S)-3-Hydroxyhexadecanoyl-CoA <=> trans-Hexadec-2-enoyl-CoA + H2O (R04738, EC 4.2.1.17). Catalysed by 3-hydroxyacyl-CoA dehydrogenase / enoyl-CoA hydratase / 3-hydroxybutyryl-CoA epimerase: fadJ (NLZ15_15610); 3-hydroxyacyl-CoA dehydrogenase / enoyl-CoA hydratase / 3-hydroxybutyryl-CoA epimerase / enoyl-CoA isomerase: fadB (NLZ15_21045).
Step 3: (S)-3-Hydroxyhexadecanoyl-CoA <=> 3-Oxopalmitoyl-CoA. (S)-3-Hydroxyhexadecanoyl-CoA + NAD+ <=> 3-Oxopalmitoyl-CoA + NADH + H+ (R04737, EC 1.1.1.35). Catalysed by 3-hydroxyacyl-CoA dehydrogenase / enoyl-CoA hydratase / 3-hydroxybutyryl-CoA epimerase: fadJ; 3-hydroxyacyl-CoA dehydrogenase / enoyl-CoA hydratase / 3-hydroxybutyryl-CoA epimerase / enoyl-CoA isomerase: fadB.
Step 4: 3-Oxopalmitoyl-CoA <=> Tetradecanoyl-CoA + Acetyl-CoA. Tetradecanoyl-CoA + Acetyl-CoA <=> CoA + 3-Oxopalmitoyl-CoA (R03991, EC 2.3.1.16). Catalysed by acetyl-CoA acyltransferase: fadI (NLZ15_15615), fadA (NLZ15_21050).
Step 5: Tetradecanoyl-CoA <=> trans-Tetradec-2-enoyl-CoA. Tetradecanoyl-CoA + FAD <=> trans-Tetradec-2-enoyl-CoA + FADH2 (R03990, EC 1.3.99.-). Catalysed by acyl-CoA dehydrogenase: fadE.
Step 6: trans-Tetradec-2-enoyl-CoA <=> (S)-3-Hydroxytetradecanoyl-CoA. (S)-3-Hydroxytetradecanoyl-CoA <=> trans-Tetradec-2-enoyl-CoA + H2O (R04740, EC 4.2.1.17). Catalysed by 3-hydroxyacyl-CoA dehydrogenase / enoyl-CoA hydratase / 3-hydroxybutyryl-CoA epimerase: fadJ; 3-hydroxyacyl-CoA dehydrogenase / enoyl-CoA hydratase / 3-hydroxybutyryl-CoA epimerase / enoyl-CoA isomerase: fadB.
Step 7: (S)-3-Hydroxytetradecanoyl-CoA <=> 3-Oxotetradecanoyl-CoA. (S)-3-Hydroxytetradecanoyl-CoA + NAD+ <=> 3-Oxotetradecanoyl-CoA + NADH (R04739, EC 1.1.1.35). Catalysed by 3-hydroxyacyl-CoA dehydrogenase / enoyl-CoA hydratase / 3-hydroxybutyryl-CoA epimerase: fadJ; 3-hydroxyacyl-CoA dehydrogenase / enoyl-CoA hydratase / 3-hydroxybutyryl-CoA epimerase / enoyl-CoA isomerase: fadB.
Step 8: 3-Oxotetradecanoyl-CoA <=> Lauroyl-CoA + Acetyl-CoA. Lauroyl-CoA + Acetyl-CoA <=> CoA + 3-Oxotetradecanoyl-CoA (R03858, EC 2.3.1.16). Catalysed by acetyl-CoA acyltransferase: fadI, fadA.
Step 9: Lauroyl-CoA <=> 2-trans-Dodecenoyl-CoA. Lauroyl-CoA + FAD <=> 2-trans-Dodecenoyl-CoA + FADH2 (R03857, EC 1.3.99.-). Catalysed by acyl-CoA dehydrogenase: fadE.
Step 10: 2-trans-Dodecenoyl-CoA <=> (S)-3-Hydroxydodecanoyl-CoA. (S)-3-Hydroxydodecanoyl-CoA <=> 2-trans-Dodecenoyl-CoA + H2O (R04170, EC 4.2.1.17). Catalysed by 3-hydroxyacyl-CoA dehydrogenase / enoyl-CoA hydratase / 3-hydroxybutyryl-CoA epimerase: fadJ; 3-hydroxyacyl-CoA dehydrogenase / enoyl-CoA hydratase / 3-hydroxybutyryl-CoA epimerase / enoyl-CoA isomerase: fadB.
Step 11: (S)-3-Hydroxydodecanoyl-CoA <=> 3-Oxododecanoyl-CoA. (S)-3-Hydroxydodecanoyl-CoA + NAD+ <=> 3-Oxododecanoyl-CoA + NADH + H+ (R04741, EC 1.1.1.35). Catalysed by 3-hydroxyacyl-CoA dehydrogenase / enoyl-CoA hydratase / 3-hydroxybutyryl-CoA epimerase: fadJ; 3-hydroxyacyl-CoA dehydrogenase / enoyl-CoA hydratase / 3-hydroxybutyryl-CoA epimerase / enoyl-CoA isomerase: fadB.
Step 12: 3-Oxododecanoyl-CoA <=> Decanoyl-CoA + Acetyl-CoA. Decanoyl-CoA + Acetyl-CoA <=> CoA + 3-Oxododecanoyl-CoA (R04742, EC 2.3.1.16). Catalysed by acetyl-CoA acyltransferase: fadI, fadA.
Step 13: Decanoyl-CoA <=> trans-Dec-2-enoyl-CoA. Decanoyl-CoA + FAD <=> trans-Dec-2-enoyl-CoA + FADH2 (R04754, EC 1.3.99.-). Catalysed by acyl-CoA dehydrogenase: fadE.
Step 14: trans-Dec-2-enoyl-CoA <=> (S)-Hydroxydecanoyl-CoA. (S)-Hydroxydecanoyl-CoA <=> trans-Dec-2-enoyl-CoA + H2O (R04744, EC 4.2.1.17). Catalysed by 3-hydroxyacyl-CoA dehydrogenase / enoyl-CoA hydratase / 3-hydroxybutyryl-CoA epimerase: fadJ; 3-hydroxyacyl-CoA dehydrogenase / enoyl-CoA hydratase / 3-hydroxybutyryl-CoA epimerase / enoyl-CoA isomerase: fadB.
Step 15: (S)-Hydroxydecanoyl-CoA <=> 3-Oxodecanoyl-CoA. Reaction R04743. No gene is listed for this step.
Step 16: 3-Oxodecanoyl-CoA <=> Octanoyl-CoA + Acetyl-CoA. Octanoyl-CoA + Acetyl-CoA <=> CoA + 3-Oxodecanoyl-CoA (R03778, EC 2.3.1.16). Catalysed by acetyl-CoA acyltransferase: fadI, fadA.
Step 17: Octanoyl-CoA <=> trans-Oct-2-enoyl-CoA. Octanoyl-CoA + FAD <=> trans-Oct-2-enoyl-CoA + FADH2 (R03777, EC 1.3.99.-). Catalysed by acyl-CoA dehydrogenase: fadE.
Step 18: trans-Oct-2-enoyl-CoA <=> (S)-3-Hydroxyoctanoyl-CoA. (S)-3-Hydroxyoctanoyl-CoA <=> trans-Oct-2-enoyl-CoA + H2O (R04746, EC 4.2.1.17). Catalysed by 3-hydroxyacyl-CoA dehydrogenase / enoyl-CoA hydratase / 3-hydroxybutyryl-CoA epimerase: fadJ; 3-hydroxyacyl-CoA dehydrogenase / enoyl-CoA hydratase / 3-hydroxybutyryl-CoA epimerase / enoyl-CoA isomerase: fadB.
Step 19: (S)-3-Hydroxyoctanoyl-CoA <=> 3-Oxooctanoyl-CoA. (S)-3-Hydroxyoctanoyl-CoA + NAD+ <=> 3-Oxooctanoyl-CoA + NADH + H+ (R04745, EC 1.1.1.35). Catalysed by 3-hydroxyacyl-CoA dehydrogenase / enoyl-CoA hydratase / 3-hydroxybutyryl-CoA epimerase: fadJ; 3-hydroxyacyl-CoA dehydrogenase / enoyl-CoA hydratase / 3-hydroxybutyryl-CoA epimerase / enoyl-CoA isomerase: fadB.
Step 20: 3-Oxooctanoyl-CoA <=> Hexanoyl-CoA + Acetyl-CoA. Hexanoyl-CoA + Acetyl-CoA <=> CoA + 3-Oxooctanoyl-CoA (R04747, EC 2.3.1.16). Catalysed by acetyl-CoA acyltransferase: fadI, fadA.
Step 21: Hexanoyl-CoA <=> trans-Hex-2-enoyl-CoA. Hexanoyl-CoA + FAD <=> trans-Hex-2-enoyl-CoA + FADH2 (R04751, EC 1.3.99.-). Catalysed by acyl-CoA dehydrogenase: fadE.
Step 22: trans-Hex-2-enoyl-CoA <=> (S)-Hydroxyhexanoyl-CoA. (S)-Hydroxyhexanoyl-CoA <=> trans-Hex-2-enoyl-CoA + H2O (R04749, EC 4.2.1.17). Catalysed by 3-hydroxyacyl-CoA dehydrogenase / enoyl-CoA hydratase / 3-hydroxybutyryl-CoA epimerase: fadJ; 3-hydroxyacyl-CoA dehydrogenase / enoyl-CoA hydratase / 3-hydroxybutyryl-CoA epimerase / enoyl-CoA isomerase: fadB.
Step 23: (S)-Hydroxyhexanoyl-CoA <=> 3-Oxohexanoyl-CoA. (S)-Hydroxyhexanoyl-CoA + NAD+ <=> 3-Oxohexanoyl-CoA + NADH + H+ (R04748, EC 1.1.1.35). Catalysed by 3-hydroxyacyl-CoA dehydrogenase / enoyl-CoA hydratase / 3-hydroxybutyryl-CoA epimerase: fadJ; 3-hydroxyacyl-CoA dehydrogenase / enoyl-CoA hydratase / 3-hydroxybutyryl-CoA epimerase / enoyl-CoA isomerase: fadB.
Step 24: 3-Oxohexanoyl-CoA <=> Butanoyl-CoA + Acetyl-CoA. Acetyl-CoA + Butanoyl-CoA <=> CoA + 3-Oxohexanoyl-CoA (R01177, EC 2.3.1.16, 2.3.1.9). Catalysed by acetyl-CoA C-acetyltransferase: NLZ15_03940, NLZ15_15135, NLZ15_18370; acetyl-CoA acyltransferase: fadI, fadA.
Step 25: Butanoyl-CoA <=> Crotonoyl-CoA. Butanoyl-CoA + FAD <=> FADH2 + Crotonoyl-CoA (R01175, EC 1.3.99.-). Catalysed by acyl-CoA dehydrogenase: fadE.
Step 26: Crotonoyl-CoA <=> (S)-3-Hydroxybutanoyl-CoA. (S)-3-Hydroxybutanoyl-CoA <=> Crotonoyl-CoA + H2O (R03026, EC 4.2.1.17). Catalysed by 3-hydroxyacyl-CoA dehydrogenase / enoyl-CoA hydratase / 3-hydroxybutyryl-CoA epimerase: fadJ; 3-hydroxyacyl-CoA dehydrogenase / enoyl-CoA hydratase / 3-hydroxybutyryl-CoA epimerase / enoyl-CoA isomerase: fadB.
Step 27: (S)-3-Hydroxybutanoyl-CoA <=> Acetoacetyl-CoA. (S)-3-Hydroxybutanoyl-CoA + NAD+ <=> Acetoacetyl-CoA + NADH + H+ (R01975, EC 1.1.1.35). Catalysed by 3-hydroxyacyl-CoA dehydrogenase / enoyl-CoA hydratase / 3-hydroxybutyryl-CoA epimerase: fadJ; 3-hydroxyacyl-CoA dehydrogenase / enoyl-CoA hydratase / 3-hydroxybutyryl-CoA epimerase / enoyl-CoA isomerase: fadB.
Step 28: Acetoacetyl-CoA <=> Acetyl-CoA. 2 Acetyl-CoA <=> CoA + Acetoacetyl-CoA (R00238, EC 2.3.1.16, 2.3.1.9). Catalysed by acetyl-CoA C-acetyltransferase: NLZ15_03940, NLZ15_15135, NLZ15_18370; acetyl-CoA acyltransferase: fadI, fadA.

[Reaction sequence 3 (genes listed for only part of it)]
Step 1: GTP <=> Formamidopyrimidine nucleoside triphosphate. GTP + H2O <=> Formamidopyrimidine nucleoside triphosphate (R00428, EC 3.5.4.16). Catalysed by GTP cyclohydrolase IA: folE (NLZ15_14560).
Step 2: Formamidopyrimidine nucleoside triphosphate <=> 2,5-Diaminopyrimidine nucleoside triphosphate. Formamidopyrimidine nucleoside triphosphate + H2O <=> 2,5-Diaminopyrimidine nucleoside triphosphate + Formate (R05046, EC 3.5.4.16). Catalysed by GTP cyclohydrolase IA: folE.
Step 3: 2,5-Diaminopyrimidine nucleoside triphosphate <=> 2,5-Diamino-6-(5'-triphosphoryl-3',4'-trihydroxy-2'-oxopentyl)-amino-4-oxopyrimidine (R05048, EC 3.5.4.16). Catalysed by GTP cyclohydrolase IA: folE.
Step 4: 2,5-Diamino-6-(5'-triphosphoryl-3',4'-trihydroxy-2'-oxopentyl)-amino-4-oxopyrimidine <=> 7,8-Dihydroneopterin 3'-triphosphate. 7,8-Dihydroneopterin 3'-triphosphate + H2O <=> 2,5-Diamino-6-(5'-triphosphoryl-3',4'-trihydroxy-2'-oxopentyl)-amino-4-oxopyrimidine (R04639, EC 3.5.4.16). Catalysed by GTP cyclohydrolase IA: folE.
Step 5: 7,8-Dihydroneopterin 3'-triphosphate <=> Dihydroneopterin phosphate. 7,8-Dihydroneopterin 3'-triphosphate + H2O <=> Dihydroneopterin phosphate + Diphosphate (R04638, EC 3.6.1.67). Catalysed by dihydroneopterin triphosphate diphosphatase: nudB (NLZ15_13030).
Step 6: Dihydroneopterin phosphate <=> 7,8-Dihydroneopterin. Reaction R04621. No gene is listed for this step.
Step 7: 7,8-Dihydroneopterin <=> 6-(Hydroxymethyl)-7,8-dihydropterin. 7,8-Dihydroneopterin <=> Glycolaldehyde + 6-(Hydroxymethyl)-7,8-dihydropterin (R03504, EC 4.1.2.25). Catalysed by 7,8-dihydroneopterin aldolase/epimerase/oxygenase: folB (NLZ15_18720).
Step 8: 6-(Hydroxymethyl)-7,8-dihydropterin <=> 6-Hydroxymethyl-7,8-dihydropterin diphosphate. ATP + 6-(Hydroxymethyl)-7,8-dihydropterin <=> AMP + 6-Hydroxymethyl-7,8-dihydropterin diphosphate (R03503, EC 2.7.6.3). Catalysed by 2-amino-4-hydroxy-6-hydroxymethyldihydropteridine diphosphokinase: folK (NLZ15_18110).
Step 9: From the product of step 7: 6-(Hydroxymethyl)-7,8-dihydropterin <=> Dihydropteroate. 6-(Hydroxymethyl)-7,8-dihydropterin + 4-Aminobenzoate <=> Dihydropteroate + H2O (R03066, EC 2.5.1.15). Catalysed by dihydropteroate synthase: folP (NLZ15_19570).
Step 10: From the product of step 8: 6-Hydroxymethyl-7,8-dihydropterin diphosphate <=> Dihydropteroate. 6-Hydroxymethyl-7,8-dihydropterin diphosphate + 4-Aminobenzoate <=> Diphosphate + Dihydropteroate (R03067, EC 2.5.1.15). Catalysed by dihydropteroate synthase: folP.
Step 11: Dihydropteroate <=> Dihydrofolate. ATP + Dihydropteroate + L-Glutamate <=> ADP + Orthophosphate + Dihydrofolate (R02237, EC 6.3.2.12, 6.3.2.17). Catalysed by dihydrofolate synthase / folylpolyglutamate synthase: folC (NLZ15_15510).
Step 12: Dihydrofolate <=> Tetrahydrofolate. Tetrahydrofolate + NAD+ <=> Dihydrofolate + NADH + H+ (R00936, EC 1.5.1.3). Catalysed by dihydrofolate reductase: folA (NLZ15_03255); dihydromonapterin reductase / dihydrofolate reductase: folM (NLZ15_11645). Alternatively: Tetrahydrofolate + NADP+ <=> Dihydrofolate + NADPH + H+ (R00939, EC 1.5.1.3). Catalysed by dihydrofolate reductase: folA; dihydromonapterin reductase / dihydrofolate reductase: folM.

[Reaction sequence 4]
Step 1: 5-Phospho-alpha-D-ribose 1-diphosphate + L-Glutamine <=> 5-Phosphoribosylamine. 5-Phosphoribosylamine + Diphosphate + L-Glutamate <=> L-Glutamine + 5-Phospho-alpha-D-ribose 1-diphosphate + H2O (R01072, EC 2.4.2.14). Catalysed by amidophosphoribosyltransferase: purF (NLZ15_15495).
Step 2: 5-Phosphoribosylamine <=> 5'-Phosphoribosylglycinamide. ATP + 5-Phosphoribosylamine + Glycine <=> ADP + Orthophosphate + 5'-Phosphoribosylglycinamide (R04144, EC 6.3.4.13). Catalysed by phosphoribosylamine---glycine ligase: purD (NLZ15_20825).
Step 3: 5'-Phosphoribosylglycinamide <=> 5'-Phosphoribosyl-N-formylglycinamide. 10-Formyltetrahydrofolate + 5'-Phosphoribosylglycinamide <=> Tetrahydrofolate + 5'-Phosphoribosyl-N-formylglycinamide (R04325, EC 2.1.2.2). Catalysed by phosphoribosylglycinamide formyltransferase 1: purN (NLZ15_16165). Alternatively: Formate + ATP + 5'-Phosphoribosylglycinamide <=> ADP + Orthophosphate + 5'-Phosphoribosyl-N-formylglycinamide (R06974, EC 6.3.1.21). Catalysed by phosphoribosylglycinamide formyltransferase 2: purT (NLZ15_12955).
Step 4: 5'-Phosphoribosyl-N-formylglycinamide <=> 2-(Formamido)-N1-(5'-phosphoribosyl)acetamidine. ATP + 5'-Phosphoribosyl-N-formylglycinamide + L-Glutamine + H2O <=> ADP + Orthophosphate + 2-(Formamido)-N1-(5'-phosphoribosyl)acetamidine + L-Glutamate (R04463, EC 6.3.5.3). Catalysed by phosphoribosylformylglycinamidine synthase: purL (NLZ15_05625).
Step 5: 2-(Formamido)-N1-(5'-phosphoribosyl)acetamidine <=> Aminoimidazole ribotide. ATP + 2-(Formamido)-N1-(5'-phosphoribosyl)acetamidine <=> ADP + Orthophosphate + Aminoimidazole ribotide (R04208, EC 6.3.3.1). Catalysed by phosphoribosylformylglycinamidine cyclo-ligase: purM (NLZ15_16160).
Step 6: Aminoimidazole ribotide <=> 5-Carboxyamino-1-(5-phospho-D-ribosyl)imidazole. ATP + Aminoimidazole ribotide + HCO3- <=> ADP + Orthophosphate + 5-Carboxyamino-1-(5-phospho-D-ribosyl)imidazole (R07404, EC 6.3.4.18). Catalysed by 5-(carboxyamino)imidazole ribonucleotide synthase: purK (NLZ15_05825).
Step 7: 5-Carboxyamino-1-(5-phospho-D-ribosyl)imidazole <=> 1-(5-Phospho-D-ribosyl)-5-amino-4-imidazolecarboxylate (R07405, EC 5.4.99.18). Catalysed by 5-(carboxyamino)imidazole ribonucleotide mutase: purE (NLZ15_05830).
Step 8: 1-(5-Phospho-D-ribosyl)-5-amino-4-imidazolecarboxylate <=> 1-(5'-Phosphoribosyl)-5-amino-4-(N-succinocarboxamide)-imidazole. ATP + 1-(5-Phospho-D-ribosyl)-5-amino-4-imidazolecarboxylate + L-Aspartate <=> ADP + Orthophosphate + 1-(5'-Phosphoribosyl)-5-amino-4-(N-succinocarboxamide)-imidazole (R04591, EC 6.3.2.6). Catalysed by phosphoribosylaminoimidazole-succinocarboxamide synthase: NLZ15_16105.
Step 9: 1-(5'-Phosphoribosyl)-5-amino-4-(N-succinocarboxamide)-imidazole <=> 1-(5'-Phosphoribosyl)-5-amino-4-imidazolecarboxamide. 1-(5'-Phosphoribosyl)-5-amino-4-(N-succinocarboxamide)-imidazole <=> Fumarate + 1-(5'-Phosphoribosyl)-5-amino-4-imidazolecarboxamide (R04559, EC 4.3.2.2). Catalysed by adenylosuccinate lyase: purB (NLZ15_12455).
Step 10: 1-(5'-Phosphoribosyl)-5-amino-4-imidazolecarboxamide <=> 1-(5'-Phosphoribosyl)-5-formamido-4-imidazolecarboxamide. 10-Formyltetrahydrofolate + 1-(5'-Phosphoribosyl)-5-amino-4-imidazolecarboxamide <=> Tetrahydrofolate + 1-(5'-Phosphoribosyl)-5-formamido-4-imidazolecarboxamide (R04560, EC 2.1.2.3). Catalysed by phosphoribosylaminoimidazolecarboxamide formyltransferase / IMP cyclohydrolase: purH (NLZ15_20820).
Step 11: 1-(5'-Phosphoribosyl)-5-formamido-4-imidazolecarboxamide <=> IMP. IMP + H2O <=> 1-(5'-Phosphoribosyl)-5-formamido-4-imidazolecarboxamide (R01127, EC 3.5.4.10). Catalysed by phosphoribosylaminoimidazolecarboxamide formyltransferase / IMP cyclohydrolase: purH.

[Reaction sequence 5]
Step 1: beta-D-Glucose 6-phosphate <=> D-Glucono-1,5-lactone 6-phosphate. beta-D-Glucose 6-phosphate + NADP+ <=> D-Glucono-1,5-lactone 6-phosphate + NADPH + H+ (R02736, EC 1.1.1.363, 1.1.1.49). Catalysed by glucose-6-phosphate 1-dehydrogenase: zwf (NLZ15_12970). Alternatively: beta-D-Glucose 6-phosphate + NAD+ <=> D-Glucono-1,5-lactone 6-phosphate + NADH + H+ (R10907, EC 1.1.1.363). Catalysed by glucose-6-phosphate 1-dehydrogenase: zwf.
Step 2: D-Glucono-1,5-lactone 6-phosphate <=> 6-Phospho-D-gluconate. D-Glucono-1,5-lactone 6-phosphate + H2O <=> 6-Phospho-D-gluconate (R02035, EC 3.1.1.31). Catalysed by 6-phosphogluconolactonase: pgl (NLZ15_07395).
Step 3: 6-Phospho-D-gluconate <=> D-Ribulose 5-phosphate. 6-Phospho-D-gluconate + NADP+ <=> D-Ribulose 5-phosphate + CO2 + NADPH + H+ (R01528, EC 1.1.1.44). Catalysed by 6-phosphogluconate dehydrogenase: gndA (NLZ15_07835). Alternatively: 6-Phospho-D-gluconate + NAD+ <=> D-Ribulose 5-phosphate + CO2 + NADH + H+ (R10221, EC 1.1.1.343). Catalysed by 6-phosphogluconate dehydrogenase: gndA.
Step 4: D-Ribulose 5-phosphate <=> D-Xylulose 5-phosphate (R01529, EC 5.1.3.1). Catalysed by ribulose-phosphate 3-epimerase: rpe (NLZ15_01620).
Step 5: From the product of step 3: D-Ribulose 5-phosphate <=> D-Ribose 5-phosphate. D-Ribose 5-phosphate <=> D-Ribulose 5-phosphate (R01056, EC 5.3.1.6). Catalysed by ribose 5-phosphate isomerase A: rpiA (NLZ15_03650); ribose 5-phosphate isomerase B: rpiB (NLZ15_15055), rpiB (NLZ15_18425).
Step 6: D-Ribose 5-phosphate + D-Xylulose 5-phosphate <=> Sedoheptulose 7-phosphate + D-Glyceraldehyde 3-phosphate. Sedoheptulose 7-phosphate + D-Glyceraldehyde 3-phosphate <=> D-Ribose 5-phosphate + D-Xylulose 5-phosphate (R01641, EC 2.2.1.1). Catalysed by transketolase: tkt (NLZ15_03585), NLZ15_05220, NLZ15_05225, NLZ15_11485, NLZ15_11490, tkt (NLZ15_16000).
Step 7: Sedoheptulose 7-phosphate + D-Glyceraldehyde 3-phosphate <=> D-Erythrose 4-phosphate + D-Fructose 6-phosphate (R08575, EC 2.2.1.2). Catalysed by transaldolase: tal (NLZ15_02905), tal (NLZ15_15060), tal (NLZ15_15995).
Step 8: D-Erythrose 4-phosphate + D-Xylulose 5-phosphate <=> D-Fructose 6-phosphate + D-Glyceraldehyde 3-phosphate. D-Fructose 6-phosphate + D-Glyceraldehyde 3-phosphate <=> D-Erythrose 4-phosphate + D-Xylulose 5-phosphate (R01067, EC 2.2.1.1). Catalysed by transketolase: tkt, NLZ15_05220, NLZ15_05225, NLZ15_11485, NLZ15_11490.
Step 9: D-Fructose 6-phosphate <=> alpha-D-Glucose 6-phosphate. alpha-D-Glucose 6-phosphate <=> D-Fructose 6-phosphate (R13199, EC 5.3.1.9). Catalysed by glucose-6-phosphate isomerase: pgi (NLZ15_20730); glucose-6-phosphate isomerase, archaeal: NLZ15_03040.
Step 10: alpha-D-Glucose 6-phosphate <=> beta-D-Glucose 6-phosphate (R02739, EC 5.1.3.15, 5.3.1.9). Catalysed by glucose-6-phosphate 1-epimerase: NLZ15_12310; glucose-6-phosphate isomerase: pgi; glucose-6-phosphate isomerase, archaeal: NLZ15_03040.

[Reaction sequence 6]
Step 1: Acetyl-CoA + Oxaloacetate <=> Citrate. Citrate + CoA <=> Acetyl-CoA + H2O + Oxaloacetate (R00351, EC 2.3.3.1). Catalysed by citrate synthase: NLZ15_07160.
Step 2: Citrate <=> Isocitrate. Citrate <=> cis-Aconitate + H2O (R01325, EC 4.2.1.3). Catalysed by aconitate hydratase: acnA (NLZ15_09705); aconitate hydratase 2 / 2-methylisocitrate dehydratase: acnB (NLZ15_18215). Then: Isocitrate <=> cis-Aconitate + H2O (R01900, EC 4.2.1.3). Catalysed by aconitate hydratase: acnA; aconitate hydratase 2 / 2-methylisocitrate dehydratase: acnB. Alternatively: Citrate <=> Isocitrate (R01324, EC 4.2.1.3). Catalysed by aconitate hydratase: acnA; aconitate hydratase 2 / 2-methylisocitrate dehydratase: acnB.
Step 3: Isocitrate <=> 2-Oxoglutarate. Isocitrate + NADP+ <=> Oxalosuccinate + NADPH + H+ (R01899, EC 1.1.1.42). Catalysed by isocitrate dehydrogenase: icd (NLZ15_12430). Then: Oxalosuccinate <=> 2-Oxoglutarate + CO2 (R00268, EC 1.1.1.42). Catalysed by isocitrate dehydrogenase: icd. Alternatively: Isocitrate + NADP+ <=> 2-Oxoglutarate + CO2 + NADPH + H+ (R00267, EC 1.1.1.42). Catalysed by isocitrate dehydrogenase: icd.
Step 4: 2-Oxoglutarate + Enzyme N6-(lipoyl)lysine => [Dihydrolipoyllysine-residue succinyltransferase] S-succinyldihydrolipoyllysine. 2-Oxoglutarate + Thiamin diphosphate <=> 3-Carboxy-1-hydroxypropyl-ThPP + CO2 (R00621, EC 1.2.4.2). Catalysed by 2-oxoglutarate dehydrogenase E1 component: sucA (NLZ15_07185). Then: 3-Carboxy-1-hydroxypropyl-ThPP + Enzyme N6-(lipoyl)lysine <=> [Dihydrolipoyllysine-residue succinyltransferase] S-succinyldihydrolipoyllysine + Thiamin diphosphate (R03316, EC 1.2.4.2). Catalysed by 2-oxoglutarate dehydrogenase E1 component: sucA. Alternatively: 2-Oxoglutarate + Enzyme N6-(lipoyl)lysine <=> [Dihydrolipoyllysine-residue succinyltransferase] S-succinyldihydrolipoyllysine + CO2 (R01700, EC 1.2.4.2). Catalysed by 2-oxoglutarate dehydrogenase E1 component: sucA.
Step 5: [Dihydrolipoyllysine-residue succinyltransferase] S-succinyldihydrolipoyllysine => Succinyl-CoA + Enzyme N6-(dihydrolipoyl)lysine. Succinyl-CoA + Enzyme N6-(dihydrolipoyl)lysine <=> CoA + [Dihydrolipoyllysine-residue succinyltransferase] S-succinyldihydrolipoyllysine (R02570, EC 2.3.1.61). Catalysed by 2-oxoglutarate dehydrogenase E2 component (dihydrolipoamide succinyltransferase): odhB (NLZ15_07190).
Step 6: Enzyme N6-(dihydrolipoyl)lysine <=> Enzyme N6-(lipoyl)lysine. Enzyme N6-(dihydrolipoyl)lysine + NAD+ <=> Enzyme N6-(lipoyl)lysine + NADH + H+ (R07618, EC 1.8.1.4). Catalysed by dihydrolipoyl dehydrogenase: lpdA (NLZ15_18235).

Name of this pathway: Metabolic pathways - Atlantibacter subterraneus
KEGG pathway asub01100
Class: Pathway map
